iCTH736 (maranasgroup/iCTH669): Alternate Carbon Metabolism
Organism: an organism or community that the file does not name
32 reactions and 33 genes.
The model file names no subsystems; reactions are grouped by the subsystem or pathway that their identifiers have in BiGG, VMH, KEGG or MetaCyc, so a group may be only a fragment of its pathway.

- CELB_c + H2O_c => 2 D Glucose c in the cytosol. Cellobiose hydrolase (EC 3.2.1.21), encoded by CLO1313_RS05115_CDS_1 [CLO1313_RS05115] or CLO1313_RS10225_CDS_1 [CLO1313_RS10225] or CLO1313_RS04225_CDS_1 [CLO1313_RS04225]. Rhea 30679, 30680, 30681, 30682; KEGG R00026; MetaNetX MNXR14507.
- 2 Oxoglutarate c + Glycine_c <=> L Glutamate c + Glyoxalate_c in the cytosol. Glycine transaminase (EC 2.6.1.4, 2.6.1.44), encoded by CLO1313_RS09935_CDS_1 [CLO1313_RS09935]. KEGG R00372.
- ATP_c + Glycerol_c => ADP_c + Glycerol 3 phosphate c + H plus c in the cytosol. Glycerol kinase (EC 2.7.1.30), encoded by CLO1313_RS00380_CDS_1 [CLO1313_RS00380]. Rhea 21644, 21645, 21646, 21647; KEGG R00847; MetaNetX MNXR2771.
- ATP_c + D Lyxulose c <=> ADP_c + H plus c + D Xylulose5 phosphate c in the cytosol. Xylulokinase (EC 2.7.1.7), no gene assigned. KEGG R01639.
- Glycerone phosphate c + H plus c + NADPH_c => Glycerol 3 phosphate c + NADP_c in the cytosol. Glycerol-3-phosphate dehydrogenase (NADP) (EC 1.1.1.94), encoded by CLO1313_RS06065_CDS_1 [CLO1313_RS06065]. Rhea 11096, 11097, 11098, 11099; KEGG R00844; MetaNetX MNXR2439.
- Acetaldehyde_c + H2O_c + NADP_c => Acetate_c + 2 H plus c + NADPH_c in the cytosol. Aldehyde dehydrogenase (acetaldehyde, NADP) (EC 1.2.1.4, 1.2.1.5), encoded by CLO1313_RS14795_CDS_1 [CLO1313_RS14795]. KEGG R00711.
- Glycerate_c + NAD_c <=> H plus c + Hydroxypyruvate_c + NADH_c in the cytosol. Hydroxypyruvate reductase (NADH) (EC 1.1.1.26, 1.1.1.29, 1.1.1.81), encoded by CLO1313_RS09880_CDS_1 [CLO1313_RS09880]. KEGG R01388.
- cdiGMP_c + H2O_c <=> 5-Phosphoguanylyl(3->5)guanosine + H plus c in the cytosol. 3,5-cyclic-nucleotide phosphodiesterase (EC 3.1.4.52), encoded by CLO1313_RS09170_CDS_1 [CLO1313_RS09170]. KEGG R08991.
- R 1 2 Propanediol c + NADP_c <=> H plus c + L Lactaldehyde c + NADPH_c in the cytosol. Propane-1,2-diol:NADP+ 1-oxidoreductase (EC 1.1.1.55), no gene assigned. KEGG R02259.
- ATP_c + D Fructose c => ADP_c + D fructose 6 phosphate c + H plus c in the cytosol. Hexokinase (D-fructose:ATP) (EC 2.7.1.4), encoded by CLO1313_RS09265_CDS_1 [CLO1313_RS09265]. Rhea 16125, 16126, 16127, 16128; KEGG R00760, R00867, R03920; MetaNetX MNXR35952.
- Ribose 1 phosphate c <=> ribose 5 phosphate c in the cytosol. Phosphopentomutase (EC 5.4.2.2, 5.4.2.7), encoded by CLO1313_RS05070_CDS_1 [CLO1313_RS05070] or CLO1313_RS07800_CDS_1 [CLO1313_RS07800]. KEGG R01057; MetaNetX MNXR55844.
- D mannose 6 phosphate c <=> D Mannose1 phosphate c in the cytosol. Phosphomannomutase (EC 5.4.2.8), encoded by CLO1313_RS05070_CDS_1 [CLO1313_RS05070] or CLO1313_RS05760_CDS_1 [CLO1313_RS05760] or CLO1313_RS13370_CDS_1 [CLO1313_RS13370]. Rhea 11140, 11141, 11142, 11143; KEGG R01818; MetaNetX MNXR4351.
- N Acetyl D glucosamine 6 phosphate c + H2O_c => Acetate_c + D Glucosamine phosphate c in the cytosol. N-acetylglucosamine-6-phosphate deacetylase (EC 3.5.1.25), encoded by CLO1313_RS14490_CDS_1 [CLO1313_RS14490]. Rhea 22936, 22937, 22938, 22939; KEGG R02059; MetaNetX MNXR542.
- deoxyribose 1 phosphate c <=> deoxyribose 5 phosphate c in the cytosol. Phosphopentomutase 2 (deoxyribose) (EC 5.4.2.7), encoded by CLO1313_RS07800_CDS_1 [CLO1313_RS07800]. KEGG R02749; MetaNetX MNXR4396.
- deoxyribose 5 phosphate c => Acetaldehyde_c + Glyceraldehyde3 phosphate c in the cytosol. Deoxyribose-phosphate aldolase (EC 4.1.2.4), encoded by CLO1313_RS11920_CDS_1 [CLO1313_RS11920] or CLO1313_RS13275_CDS_1 [CLO1313_RS13275] or CLO1313_RS13340_CDS_1 [CLO1313_RS13340]. KEGG R01066; MetaNetX MNXR1794. Closed in the default model.
- Acetaldehyde_c + H2O_c + NAD_c => Acetate_c + 2 H plus c + NADH_c in the cytosol. Aldehyde dehydrogenase (acetaldehyde, NAD) (EC 1.2.1.3, 1.2.1.5), encoded by CLO1313_RS14795_CDS_1 [CLO1313_RS14795]. KEGG R00710.
- ATP_c + D Tagatose 6 phosphate c => ADP_c + H plus c + D Tagatose 1 6 biphosphate c in the cytosol. Phosphofructokinase (tagatose, ATP) (EC 2.7.1.11, 2.7.1.56, 2.7.1.144), encoded by CLO1313_RS05090_CDS_1 [CLO1313_RS05090] or CLO1313_RS09485_CDS_1 [CLO1313_RS09485] or CLO1313_RS13340_CDS_1 [CLO1313_RS13340]. Rhea 12420, 12421, 12422, 12423; KEGG R03236; MetaNetX MNXR4173.
- D Tagatose 1 6 biphosphate c => Glycerone phosphate c + Glyceraldehyde3 phosphate c in the cytosol. Tagatose-bisphosphate aldolase (EC 4.1.2.40), encoded by CLO1313_RS09480_CDS_1 [CLO1313_RS09480]. KEGG R01069.
- H2O_c + LACT_c => Galactose_c + D Glucose c in the cytosol. B-galactosidase (EC 3.2.1.23, 3.2.1.108), encoded by CLO1313_RS14535_CDS_1 [CLO1313_RS14535]. KEGG R06114.
- Glucose 1 phosphate c <=> D glucose 6 phosphate c in the cytosol. Phosphoglucomutase (EC 5.4.2.2, 5.4.2.5), encoded by CLO1313_RS05070_CDS_1 [CLO1313_RS05070]. KEGG R08639; MetaNetX MNXR53829.
- H2O_c + NAD_c + alpha Tolualdehyde c => H plus c + NADH_c + PACT_c in the cytosol. Aldehyde dehydrogenase (phenylacetaldehyde, NAD) (EC 1.2.1.5, 1.2.1.39), no gene assigned. KEGG R02536.
- ATP_c + CoA_c + PACT_c => AMP_c + 2 H plus c + Phenylacetyl CoA c + PPi_c in the cytosol. Phenylacetate-CoA ligase (EC 6.2.1.30), encoded by CLO1313_RS08140_CDS_1 [CLO1313_RS08140] or CLO1313_RS01925_CDS_1 [CLO1313_RS01925]. Rhea 20956, 20957, 20958, 20959; KEGG R02539; MetaNetX MNXR4073.
- ATP_c + Propionate_c <=> Propionyladenylate + PPi_c in the cytosol. Propionate kinase reverse direction (EC 6.2.1.1, 6.2.1.17), encoded by CLO1313_RS06035_CDS_1 [CLO1313_RS06035] or CLO1313_RS08515_CDS_1 [CLO1313_RS08515]. KEGG R01354; MetaNetX MNXR5887.
- ATP_c + L Fucose c => ADP_c + L Fuculose1 phosphate c + H plus c in the cytosol. L-fuculokinase (EC 2.7.1.51), no gene assigned. KEGG R03241.
- L Fuculose1 phosphate c => Glycerone phosphate c + L Lactaldehyde c in the cytosol. L-fuculose 1-phosphate aldolase (EC 4.1.2.17), encoded by CLO1313_RS09650_CDS_1 [CLO1313_RS09650]. Rhea 12933, 12934, 12935, 12936; KEGG R02262; MetaNetX MNXR2194.
- H plus e [extracellular space] + D methylmalonyl CoA c [cytosol] => CO2_c [cytosol] + Propionyl CoA c [cytosol]. Methylmalonyl-CoA decarboxylase (Sodium) (EC 4.1.1.41), encoded by CLO1313_RS08660_CDS_1 [CLO1313_RS08660]. KEGG R00923.
- Phosphate_c + Propionyl CoA c => CoA_c + Propionyl phosphate c in the cytosol. Phosphate acetyltransferase (EC 2.3.1.8), encoded by CLO1313_RS06030_CDS_1 [CLO1313_RS06030] or CLO1313_RS06500_CDS_1 [CLO1313_RS06500]. Rhea 28046, 28047, 28048, 28049; KEGG R00921; MetaNetX MNXR4501.
- 2 Oxobutyrate c + CoA_c => Formate_c + Propionyl CoA c in the cytosol. 2-Oxobutanoate formate lyase (EC 2.3.1.54), encoded by CLO1313_RS08685_CDS_1 [CLO1313_RS08685]. Rhea 28054, 28055, 28056, 28057; KEGG R06987; MetaNetX MNXR3938.
- H2O_c + Oxaloacetate_c + Propionyl CoA c => 2 Methylcitrate c + CoA_c + H plus c in the cytosol. 2-methylcitrate synthase (EC 2.3.3.5), encoded by CLO1313_RS02945_CDS_1 [CLO1313_RS02945]. KEGG R00931.
- 3 Methyl 2 oxobutanoate c + CoA_c + 2 Oxidizedferredoxin_c => CO2_c + 2 Reducedferredoxin_c + H plus c + Isobutyryl CoA c in the cytosol. 3-methyl-2-oxobutanoate dehydrogenase (ferredoxin) (EC 1.2.7.7), encoded by CLO1313_RS06860_CDS_1 [CLO1313_RS06860]. KEGG R07160.
- 4MOP_c + CoA_c + 2 Oxidizedferredoxin_c => CO2_c + 2 Reducedferredoxin_c + H plus c + Isovaleryl CoA c in the cytosol. 4-methyl-2-oxopentaoate dehydrogenase (ferredoxin) (EC 1.2.7.7), encoded by CLO1313_RS06860_CDS_1 [CLO1313_RS06860]. KEGG R08566.
- 3MOP_c + CoA_c + 2 Oxidizedferredoxin_c => 2 Methylbutyryl CoA c + CO2_c + 2 Reducedferredoxin_c + H plus c in the cytosol. 3-methyl-2-oxobutanoate dehydrogenase (ferredoxin) (EC 1.2.7.7), encoded by CLO1313_RS06860_CDS_1 [CLO1313_RS06860]. KEGG R08567.